Transport, extracellular in Mus musculus (part 10 of 15)
Subsystem of Mus musculus (alejandrocs98/masters-thesis), a genome-scale metabolic model of Mus musculus. It holds 2652 reactions and 291 genes.

- H+ [cytoplasm] + Spermine [extracellular] <-> H+ [extracellular] + Spermine [cytoplasm]. Spermine transport via proton antiport irreversible, no gene assigned.
- 2 Sodium [extracellular] + Thymidine [extracellular] -> 2 Sodium [cytoplasm] + Thymidine [cytoplasm]. Thymidine transport (1:2 Na/Thymd cotransport), encoded by Slc28a3.
- 2 Sodium [extracellular] + Uridine [extracellular] -> 2 Sodium [cytoplasm] + Uridine [cytoplasm]. Uridine transport in via sodium symport (1:2), encoded by Slc28a3.
- 3-(4-Hydroxyphenyl)Pyruvate [extracellular] <-> 3-(4-Hydroxyphenyl)Pyruvate [cytoplasm]. Transport of 3-(4-hydroxyphenyl)pyruvate, no gene assigned.
- 3-Methyl-2-Oxobutanoate [extracellular] <-> 3-Methyl-2-Oxobutanoate [cytoplasm]. Transport of 3-methyl-2-oxobutanoate, no gene assigned.
- 3-Methyl-2-Oxopentanoate [extracellular] <-> 3-Methyl-2-Oxopentanoate [cytoplasm]. 3mop reversible trasport, no gene assigned.
- 4-Methyl-2-Oxopentanoate [extracellular] <-> 4-Methyl-2-Oxopentanoate [cytoplasm]. Transport of 4-methyl-2-oxopentanoate, no gene assigned.
- 5-Methylthioadenosine [extracellular] <-> 5-Methylthioadenosine [cytoplasm]. Transport of 5-S-methyl-5-thioadenosine, no gene assigned.
- 5-Oxoprolinate [extracellular] + 2 Sodium [extracellular] <-> 5-Oxoprolinate [cytoplasm] + 2 Sodium [cytoplasm]. Transport of 5-oxoprolinate, no gene assigned.
- 5-Amino-1-(5-Phospho-D-Ribosyl)Imidazole-4-Carboxamide [extracellular] <-> 5-Amino-1-(5-Phospho-D-Ribosyl)Imidazole-4-Carboxamide [cytoplasm]. Transport of 5-amino-1-(5-phospho-D-ribosyl)imidazole-4-carboxamide(2-), no gene assigned.
- Anthranilate [extracellular] <-> Anthranilate [cytoplasm]. Transport of anthranilate, no gene assigned.
- N-Carbamoyl-L-Aspartate [extracellular] <-> N-Carbamoyl-L-Aspartate [cytoplasm]. Transport of N-carbamoyl-L-aspartate, no gene assigned.
- (S)-Malate [extracellular] <-> (S)-Malate [cytoplasm]. Malate exchange, diffusion, no gene assigned.
- L-Iduronate [extracellular] <-> L-Iduronate [cytoplasm]. L-iduronate transport, extracellular, no gene assigned.
- D-Glyceraldehyde [extracellular] + Sodium [extracellular] <-> D-Glyceraldehyde [cytoplasm] + Sodium [cytoplasm]. Transport of Glyceraldehyde, no gene assigned.
- Creatinine [extracellular] <-> Creatinine [cytoplasm]. Transport of Creatinine, no gene assigned.
- 3-Hydroxyanthranilate [extracellular] <-> 3-Hydroxyanthranilate [cytoplasm]. Transport of 3-Hydroxyanthranilate, no gene assigned.
- 2-Phospho-D-Glycerate [extracellular] <-> 2-Phospho-D-Glycerate [cytoplasm]. Transport of 2-Phospho-D-Glycerate, no gene assigned.
- Choline Phosphate [extracellular] <-> Choline Phosphate [cytoplasm]. Transport of Choline Phosphate, no gene assigned.
- L-Cystathionine [extracellular] <-> L-Cystathionine [cytoplasm]. Transport of Cystine, no gene assigned.
- Deoxycytidylic Acid [extracellular] <-> Deoxycytidylic Acid [cytoplasm]. Transport of dCMP, no gene assigned.
- Dihydroxyacetone Phosphate [extracellular] <-> Dihydroxyacetone Phosphate [cytoplasm]. Transport of Dihydroxyacetone Phosphate, no gene assigned.
- N,N-Dimethylglycine [extracellular] <-> N,N-Dimethylglycine [cytoplasm]. Transport of Dimethylglycine, no gene assigned.
- Ethanolamine Phosphate [extracellular] <-> Ethanolamine Phosphate [cytoplasm]. Transport of Ethanolamine Phosphate, no gene assigned.
- Fumarate [extracellular] <-> Fumarate [cytoplasm]. Fumarate transport via diffusion (reversible), no gene assigned.
- Glycerophosphocholine [extracellular] <-> Glycerophosphocholine [cytoplasm]. Glycero 3 phosphocholine transport  extracellular to cytosol, no gene assigned.
- D-Glucuronate [extracellular] <-> D-Glucuronate [cytoplasm]. Transport of D-Glucuronate, no gene assigned.
- Isocitric Acid [extracellular] <-> Isocitric Acid [cytoplasm]. Transport of Isocitrate, no gene assigned.
- L-2-Aminoadipate [extracellular] <-> L-2-Aminoadipate [cytoplasm]. Transport of L-2-Aminoadipate, no gene assigned.
- Xanthine [extracellular] <-> Xanthine [cytoplasm]. Xanthine reversible transport, no gene assigned.
- Xanthylic Acid [extracellular] <-> Xanthylic Acid [cytoplasm]. Transport of XMP, no gene assigned.
- Xanthosine [extracellular] <-> Xanthosine [cytoplasm]. Transport of Xanthosine, no gene assigned.
- 3-Phospho-D-Glycerate [extracellular] <-> 3-Phospho-D-Glycerate [cytoplasm]. Transport of 3-Phospho-D-Glycerate, no gene assigned.
- Uridine-5'-Diphosphate-Glucuronate [extracellular] <-> Uridine-5'-Diphosphate-Glucuronate [cytoplasm]. Transport of UDP-Glucuronate, no gene assigned.
- Inosine-5'-Monophosphate [extracellular] <-> Inosine-5'-Monophosphate [cytoplasm]. Transport of IMP, no gene assigned.
- Glycerol 3-Phosphate [extracellular] <-> Glycerol 3-Phosphate [cytoplasm]. Transport of Glycerophosphoric Acid, no gene assigned.
- Glycerol 2-Phosphate <-> Glycerol 3-Phosphate in the cytoplasm. Formation of Glycerol-3-Phosphate, no gene assigned.
- Nicotinate D-Ribonucleotide [extracellular] <-> Nicotinate D-Ribonucleotide [cytoplasm]. Transport of Nicotinate D-Ribonucleotide, no gene assigned.
- Orotidine 5'-Phosphate [extracellular] <-> Orotidine 5'-Phosphate [cytoplasm]. Transport of Orotidylic Acid, no gene assigned.
- ATP [cytoplasm] + H2O [cytoplasm] + Leukotriene C4 [extracellular] -> ADP [cytoplasm] + H+ [cytoplasm] + Leukotriene C4 [cytoplasm] + Orthophosphate [cytoplasm]. Leukotriene Transport by ABCa8, encoded by Abca8b.
- ATP [cytoplasm] + H2O [cytoplasm] + Protoheme [cytoplasm] -> ADP [cytoplasm] + H+ [cytoplasm] + Protoheme [extracellular] + Orthophosphate [cytoplasm]. Heme Transport by ABCg2, encoded by Abcg2.
- ATP [cytoplasm] + 3,5-Cyclic Adenosine Monophosphate [cytoplasm] + H2O [cytoplasm] -> ADP [cytoplasm] + 3,5-Cyclic Adenosine Monophosphate [extracellular] + H+ [cytoplasm] + Orthophosphate [cytoplasm]. CAMP transport (ATP-dependent), encoded by Abcc4 or Abcc5.
- 3,5-Cyclic Guanosine Monophosphate [cytoplasm] + ATP [cytoplasm] + H2O [cytoplasm] -> 3,5-Cyclic Guanosine Monophosphate [extracellular] + ADP [cytoplasm] + H+ [cytoplasm] + Orthophosphate [cytoplasm]. CGMP transport (ATP-dependent), encoded by Abcc4 or Abcc5.
- ATP [cytoplasm] + Cholesterol [cytoplasm] + H2O [cytoplasm] -> ADP [cytoplasm] + Cholesterol [extracellular] + H+ [cytoplasm] + Orthophosphate [cytoplasm]. Cholesterol efflux (ATP depedent), encoded by Abca1 or (Abcg5 and Abcg8).
- Retinol [extracellular] -> Retinol [cytoplasm]. Retinol transport via faciliated diffusion, encoded by (Rbp4 and Stra6 and Rbp1) or (Rbp4 and Stra6 and Rbp2).
- CO2 + 5,10-Methylenetetrahydrofolate + NADH + Ammonium -> Glycine + NAD+ + 5,6,7,8-Tetrahydrofolate in the mitochondrion. Glycine cleavage system  mitochondrial (EC 1.4.4.2, 1.8.1.4, 2.1.2.10), encoded by Amt.
- L-Arginosuccinic Acid [cytoplasm] -> L-Arginosuccinic Acid [extracellular]. Transport of L-Arginosuccinic Acid, no gene assigned.
- Sodium [cytoplasm] + O-Propanoylcarnitine [cytoplasm] -> Sodium [extracellular] + O-Propanoylcarnitine [extracellular]. Transport of O-Propanoylcarnitine, encoded by Slc22a5.
- O-Propanoylcarnitine [cytoplasm] <-> O-Propanoylcarnitine [extracellular]. Transport of O-Propanoylcarnitine, Sodium Symport, no gene assigned.
- Phosphocreatine [cytoplasm] <-> Phosphocreatine [extracellular]. Transport of Creatine Phosphate, Extracellular (Assumed Diffusion), no gene assigned.
- Cis-Aconitate [cytoplasm] + 3 Sodium [cytoplasm] <-> Cis-Aconitate [extracellular] + 3 Sodium [extracellular]. Transport of Cis-Aconitate, Extracellular, no gene assigned.
- N-Benzoylglycinate [cytoplasm] <-> N-Benzoylglycinate [extracellular]. Transport of Hippurate (Benzoylglycine), Extracellular, no gene assigned.
- 3-Methyl-Thio-Propionate [cytoplasm] -> 3-Methyl-Thio-Propionate [extracellular]. Secretion of 3-Methyl-Thio-Propionate, no gene assigned.
- Elaidic carnitine [cytoplasm] + Sodium [cytoplasm] <-> Elaidic carnitine [extracellular] + Sodium [extracellular]. Transport of Elaidic Carnitine, Sodium Symport, no gene assigned.
- Elaidic carnitine [cytoplasm] <-> Elaidic carnitine [extracellular]. Transport of Elaidic Carnitine by Diffusion, no gene assigned.
- Linoleyl Carnitine [cytoplasm] + Sodium [cytoplasm] <-> Linoleyl Carnitine [extracellular] + Sodium [extracellular]. Transport of Linoleyl Carnitine, Sodium Symport, no gene assigned.
- Linoleyl Carnitine [cytoplasm] <-> Linoleyl Carnitine [extracellular]. Transport of Linoleyl Carnitine, Diffusion, no gene assigned.
- H+ [cytoplasm] + Phenyllactate [cytoplasm] <-> H+ [extracellular] + Phenyllactate [extracellular]. Transport of Phenyl Lactate, no gene assigned.
- Sodium [cytoplasm] + Tetradecenoylcarnitine(5) [cytoplasm] <-> Sodium [extracellular] + Tetradecenoylcarnitine(5) [extracellular]. Transport of Tetradecanoyl Carnitine, Sodium Symport, no gene assigned.
- 21-Hydroxypregnenolone [cytoplasm] + ATP [cytoplasm] + H2O [cytoplasm] -> 21-Hydroxypregnenolone [extracellular] + ADP [cytoplasm] + H+ [cytoplasm] + Orthophosphate [cytoplasm]. Transport of 21-Hydroxypregnenolone, Active Transport, no gene assigned.
- 21-Hydroxypregnenolone [cytoplasm] <-> 21-Hydroxypregnenolone [extracellular]. Transport of 21-Hydroxypregnenolone, Diffusion, no gene assigned.
- 3-(4-Hydroxyphenyl)Lactate [cytoplasm] + H+ [cytoplasm] <-> 3-(4-Hydroxyphenyl)Lactate [extracellular] + H+ [extracellular]. Transport of 3- (4-Hydroxyphenyl)Lactate, no gene assigned.
- 3-Hydroxy-2-Methylpropanoate [cytoplasm] <-> 3-Hydroxy-2-Methylpropanoate [extracellular]. Transport of 3-Hydroxy-2-Methylpropanoate, Diffusion, no gene assigned.
- 3-(3-Hydroxy-Phenyl)Propionate Hydroxy Derivative Glucuronide [cytoplasm] <-> 3-(3-Hydroxy-Phenyl)Propionate Hydroxy Derivative Glucuronide [extracellular]. Transport of 3- (3-Hydroxy-Phenyl)Propionate Hydroxy Derivative Glucuronide into Urine, no gene assigned.
- 3-Hydroxypropionate [cytoplasm] <-> 3-Hydroxypropionate [extracellular]. Transpot of 3-Hydroxypropionate, no gene assigned.
- 3-Methoxytyramine [cytoplasm] <-> 3-Methoxytyramine [extracellular]. Transport of 3-Methoxytyramine, Diffusion, no gene assigned.
- 3-Ureidoisobutyrate [cytoplasm] <-> 3-Ureidoisobutyrate [extracellular]. Transport of 3-Ureidoisobutyrate, Diffusion, no gene assigned.
- 4-Acetamidobutanoate [extracellular] <-> 4-Acetamidobutanoate [cytoplasm]. Diffusion of 4-Acetamidobutanoate, no gene assigned.
- 4-(Trimethylammonio)Butanoate [cytoplasm] + Sodium [cytoplasm] <-> 4-(Trimethylammonio)Butanoate [extracellular] + Sodium [extracellular]. Transport of 4- (Trimethylammonio)Butanoate, Sodium Symport, no gene assigned.
- 4-(Trimethylammonio)Butanoate [cytoplasm] + H+ [cytoplasm] <-> 4-(Trimethylammonio)Butanoate [extracellular] + H+ [extracellular]. Transport of 4- (Trimethylammonio)Butanoate, Proton Symport, no gene assigned.
- 5,6-Dihydrothymine [cytoplasm] + Sodium [cytoplasm] <-> 5,6-Dihydrothymine [extracellular] + Sodium [extracellular]. Transport of 5, 6-Dihydrothymine, Sodium Symport, no gene assigned.
- 5,6-Dihydrothymine [cytoplasm] <-> 5,6-Dihydrothymine [extracellular]. Transport of 5, 6-Dihydrothymine, Diffusion, no gene assigned.
- 5,6-Dihydrouracil [cytoplasm] + Sodium [cytoplasm] <-> 5,6-Dihydrouracil [extracellular] + Sodium [extracellular]. Transport of 5, 6-Dihydrouracil, Sodium Symport, no gene assigned.
- 5,6-Dihydrouracil [cytoplasm] <-> 5,6-Dihydrouracil [extracellular]. Transport of 5, 6-Dihydrouracil, Diffusion, no gene assigned.
- 5(S)-Hydroperoxyeicosatetraenoic Acid [cytoplasm] + ATP [cytoplasm] + H2O [cytoplasm] -> 5(S)-Hydroperoxyeicosatetraenoic Acid [extracellular] + ADP [cytoplasm] + H+ [cytoplasm] + Orthophosphate [cytoplasm]. Transport of 5(S)-HPETE, Active Transport, no gene assigned.
- 5(S)-Hydroperoxyeicosatetraenoic Acid [cytoplasm] <-> 5(S)-Hydroperoxyeicosatetraenoic Acid [extracellular]. Transport of 5(S)-HPETE, Diffusion, no gene assigned.
- Cholesta-5,7-Dien-3Beta-Ol [cytoplasm] + ATP [cytoplasm] + H2O [cytoplasm] -> Cholesta-5,7-Dien-3Beta-Ol [extracellular] + ADP [cytoplasm] + H+ [cytoplasm] + Orthophosphate [cytoplasm]. Transport of Cholesta-5, 7-Dien-3Beta-Ol, Active Transport, no gene assigned.
- Cholesta-5,7-Dien-3Beta-Ol [cytoplasm] <-> Cholesta-5,7-Dien-3Beta-Ol [extracellular]. Transport of Cholesta-5, 7-Dien-3Beta-Ol, Diffusion, no gene assigned.
- D-Arabitol [extracellular] <-> D-Arabitol [cytoplasm]. D-Arabitol Transport via Diffusion, no gene assigned.
- D-Arabitol [extracellular] + H+ [extracellular] <-> D-Arabitol [cytoplasm] + H+ [cytoplasm]. D-arabinitol transport in via proton symporter, no gene assigned.
- N-Acetyl-L-Glutamate [cytoplasm] <-> N-Acetyl-L-Glutamate [extracellular]. Transport of N-Acetyl-L-Glutamate, Diffusion, no gene assigned.
- Acetyl-Glycine [cytoplasm] <-> Acetyl-Glycine [extracellular]. Extracellular Transport of Acetyl-Glycine, no gene assigned.
- Acetyl-L-Lysine [mitochondrion] <-> Acetyl-L-Lysine [cytoplasm]. Intracellular Transport of Acetyl-Lysine, no gene assigned.
- Acetyl-L-Lysine [cytoplasm] <-> Acetyl-L-Lysine [extracellular]. Transport of Acetyl-Lysine, Extracellular, no gene assigned.
- N(2)-Acetyl-L-Ornithine [cytoplasm] <-> N(2)-Acetyl-L-Ornithine [extracellular]. Diffusion of N(2)-Acetyl-L-Ornithine, no gene assigned.
- Acetyl-Threonine [cytoplasm] <-> Acetyl-Threonine [extracellular]. Extracellular Transport of Acetyl-Threonine, no gene assigned.
- Adipic Acid [cytoplasm] <-> Adipic Acid [extracellular]. Transport of Adipic Acid, Diffusion, no gene assigned.
- 2-Hydroxyadipic Acid [cytoplasm] <-> 2-Hydroxyadipic Acid [extracellular]. Secretion of 2-Hydroxyadipic Acid, no gene assigned.
- Allantoin [extracellular] <-> Allantoin [cytoplasm]. Allantoin irreversible uniport, no gene assigned.
- S-Adenosyl-L-Methionine [cytoplasm] <-> S-Adenosyl-L-Methionine [extracellular]. Transport of S-Adenosyl-L-Methionine, Paracellular Transport, no gene assigned.
- S-Adenosyl-L-Methionine + Histamine -> S-Adenosyl-L-Homocysteine + H+ + N(Tele)-Methylhistaminium in the extracellular. S-Adenosyl-L-Methionine:Histamine N-Tele-Methyltransferase, Extracellular, encoded by Hnmt.
- S-Adenosyl-L-Homocysteine [extracellular] <-> S-Adenosyl-L-Homocysteine [cytoplasm]. Transport of S-adenosyl-L-homocysteine, no gene assigned.
- N(Tele)-Methylhistaminium [cytoplasm] <-> N(Tele)-Methylhistaminium [extracellular]. Facilitated Diffusion Through Uniport Oct1 into Extracellular Space, encoded by Slc22a3.
- 19-Hydroxyandrost-4-Ene-3,17-Dione [cytoplasm] <-> 19-Hydroxyandrost-4-Ene-3,17-Dione [extracellular]. Secretion of 19-Hydroxyandrost-4-Ene-3, 17-Dione, no gene assigned.
- Biliverdin [cytoplasm] + Sodium [cytoplasm] <-> Biliverdin [extracellular] + Sodium [extracellular]. Transport of Biliverdin, no gene assigned.
- (S)-2-Aminobutanoate [cytoplasm] <-> (S)-2-Aminobutanoate [extracellular]. (S)-2-Aminobutanoate, no gene assigned.
- N-Acetylmethionine [cytoplasm] + Sodium [cytoplasm] <-> N-Acetylmethionine [extracellular] + Sodium [extracellular]. Transport of N-Acetylmethionine, Extracellular, encoded by Slc13a3.
- ATP [cytoplasm] + Deoxycholate [cytoplasm] + H2O [cytoplasm] -> ADP [cytoplasm] + Deoxycholate [extracellular] + H+ [cytoplasm] + Orthophosphate [cytoplasm]. Transport of Deoxycholate, encoded by Abcb11 or Abcc3.
- 13-L-Hydroperoxylinoleic Acid [cytoplasm] + ATP [cytoplasm] + H2O [cytoplasm] -> 13-L-Hydroperoxylinoleic Acid [extracellular] + ADP [cytoplasm] + H+ [cytoplasm] + Orthophosphate [cytoplasm]. Transport of 13(S)-HPODE, Active, no gene assigned.
- 13-L-Hydroperoxylinoleic Acid [cytoplasm] <-> 13-L-Hydroperoxylinoleic Acid [extracellular]. Transport of 13(S)-HPODE, Diffusion, no gene assigned.
- 5-Hydroxyeicosatetraenoate [cytoplasm] + ATP [cytoplasm] + H2O [cytoplasm] -> 5-Hydroxyeicosatetraenoate [extracellular] + ADP [cytoplasm] + H+ [cytoplasm] + Orthophosphate [cytoplasm]. Transport of 5(S)-HETE, Active Transport, no gene assigned.
- 5-Hydroxyeicosatetraenoate [cytoplasm] <-> 5-Hydroxyeicosatetraenoate [extracellular]. Transport of 5(S)-HETE, Diffusion, no gene assigned.
- ATP [cytoplasm] + H2O [cytoplasm] + Taurodeoxycholic Acid [cytoplasm] -> ADP [cytoplasm] + H+ [cytoplasm] + Orthophosphate [cytoplasm] + Taurodeoxycholic Acid [extracellular]. Transport of Taurodeoxycholate, encoded by Abcb11 or Abcc3.
- Lipoxin A4 [cytoplasm] + H+ [cytoplasm] <-> Lipoxin A4 [extracellular] + H+ [extracellular]. Transport of Lipoxin A4, Proton Symport, no gene assigned.
- Lipoxin B4 [cytoplasm] + H+ [cytoplasm] <-> Lipoxin B4 [extracellular] + H+ [extracellular]. Transport of Lipoxin B4, Proton Symport, no gene assigned.
- Anandamide [cytoplasm] <-> Anandamide [extracellular]. Transport of Anandamide, Diffusion, no gene assigned.
- 5,6-Epoxy-8,11,14-eicosatrienoic Acid [cytoplasm] + ATP [cytoplasm] + H2O [cytoplasm] -> 5,6-Epoxy-8,11,14-eicosatrienoic Acid [extracellular] + ADP [cytoplasm] + H+ [cytoplasm] + Orthophosphate [cytoplasm]. Transport of 5, 6-EET, Active Transport, no gene assigned.
- 5,6-Epoxy-8,11,14-eicosatrienoic Acid [cytoplasm] <-> 5,6-Epoxy-8,11,14-eicosatrienoic Acid [extracellular]. Transport of 5, 6-EET, Diffusion, no gene assigned.
- 8,9-Epoxyeicosatrienoic Acid [cytoplasm] <-> 8,9-Epoxyeicosatrienoic Acid [extracellular]. Transport of 8, 9-EET, Diffusion, no gene assigned.
- 8,9-Epoxyeicosatrienoic Acid [cytoplasm] + ATP [cytoplasm] + H2O [cytoplasm] -> 8,9-Epoxyeicosatrienoic Acid [extracellular] + ADP [cytoplasm] + H+ [cytoplasm] + Orthophosphate [cytoplasm]. Transport of 8, 9-EET, Active Transport, no gene assigned.
- 9,10-Epoxyoctadecenoic acid (9(10)-EpOME) [cytoplasm] + ATP [cytoplasm] + H2O [cytoplasm] -> 9,10-Epoxyoctadecenoic acid (9(10)-EpOME) [extracellular] + ADP [cytoplasm] + H+ [cytoplasm] + Orthophosphate [cytoplasm]. Transport of 9 (10)-Epome, Active Transport, no gene assigned.
- 9,10-Epoxyoctadecenoic acid (9(10)-EpOME) [cytoplasm] <-> 9,10-Epoxyoctadecenoic acid (9(10)-EpOME) [extracellular]. Transport of 9 (10)-Epome, Diffusion, no gene assigned.
- (9Z)-12,13-Epoxyoctadecenoic acid (12(13)-EpOME) [cytoplasm] + ATP [cytoplasm] + H2O [cytoplasm] -> (9Z)-12,13-Epoxyoctadecenoic acid (12(13)-EpOME) [extracellular] + ADP [cytoplasm] + H+ [cytoplasm] + Orthophosphate [cytoplasm]. Transport of 12 (13)-Epome, FATP, no gene assigned.
- (9Z)-12,13-Epoxyoctadecenoic acid (12(13)-EpOME) [cytoplasm] <-> (9Z)-12,13-Epoxyoctadecenoic acid (12(13)-EpOME) [extracellular]. Transport of 12 (13)-Epome, Diffusion, no gene assigned.
- 6-Oxo-Prostaglandin F1Alpha [endoplasmic_reticulum] <-> 6-Oxo-Prostaglandin F1Alpha [cytoplasm]. Transport of 6-Oxo-Prostaglandin F1Alpha, Intracellular, no gene assigned.
- 5Beta-Cholestane-3Alpha,7Alpha,12Alpha,24S,25-Pentol [cytoplasm] + ATP [cytoplasm] + H2O [cytoplasm] -> 5Beta-Cholestane-3Alpha,7Alpha,12Alpha,24S,25-Pentol [extracellular] + ADP [cytoplasm] + H+ [cytoplasm] + Orthophosphate [cytoplasm]. Transport of 5Beta-Cholestane-3Alpha, 7Alpha, 12Alpha, 24S, 25-Pentol, Active Transport, encoded by Abcb11 or Abcc3.
- 8-Dehydrocholesterol [cytoplasm] + ATP [cytoplasm] + H2O [cytoplasm] -> 8-Dehydrocholesterol [extracellular] + ADP [cytoplasm] + H+ [cytoplasm] + Orthophosphate [cytoplasm]. Active Transport of 8-Dehydrocholesterol, no gene assigned.
- 8-Dehydrocholesterol [cytoplasm] <-> 8-Dehydrocholesterol [extracellular]. Transport of 8-Dehydrocholesterol, Diffusion, no gene assigned.
- N-Acetyl-L-Asparagine [cytoplasm] <-> N-Acetyl-L-Asparagine [extracellular]. Transport of N-Acetyl-L-Asparagine, no gene assigned.
- Beta-Hydroxy-Beta-Methylbutyrate [cytoplasm] <-> Beta-Hydroxy-Beta-Methylbutyrate [extracellular]. Transport for Beta-Hydroxy-Beta-Methylbutyrate, no gene assigned.
- 6-Trans-Leukotriene B4 (5S,12R-Dihydroxy-6E,8E,10E,14Z-Eicosatetraenoic Acid) [cytoplasm] + ATP [cytoplasm] + H2O [cytoplasm] -> 6-Trans-Leukotriene B4 (5S,12R-Dihydroxy-6E,8E,10E,14Z-Eicosatetraenoic Acid) [extracellular] + ADP [cytoplasm] + H+ [cytoplasm] + Orthophosphate [cytoplasm]. Transport of 6-Trans-Leukotriene B4, Active Transport, no gene assigned.
- ATP [cytoplasm] + Cis,Cis-11,14-Eicosadienoic Acid [cytoplasm] + H2O [cytoplasm] -> ADP [cytoplasm] + Cis,Cis-11,14-Eicosadienoic Acid [extracellular] + H+ [cytoplasm] + Orthophosphate [cytoplasm]. Transport of Cis, Cis-11, 14-Eicosadienoyl Coenzyme A, Active Transport, no gene assigned.
- Cis,Cis-11,14-Eicosadienoic Acid [cytoplasm] <-> Cis,Cis-11,14-Eicosadienoic Acid [extracellular]. Transport of Cis, Cis-11, 14-Eicosadienoyl Coenzyme A, Diffusion, no gene assigned.
- Androsterone Sulfate [cytoplasm] <-> Androsterone Sulfate [extracellular]. Transport of Androsterone Sulfate, no gene assigned.
- 5,12,20-Trihete [cytoplasm] + ATP [cytoplasm] + H2O [cytoplasm] -> 5,12,20-Trihete [extracellular] + ADP [cytoplasm] + H+ [cytoplasm] + Orthophosphate [cytoplasm]. Transport of 5, 12, 20-Trihete, Active Transport, no gene assigned.
- Leukotriene B5 [cytoplasm] + ATP [cytoplasm] + H2O [cytoplasm] -> Leukotriene B5 [extracellular] + ADP [cytoplasm] + H+ [cytoplasm] + Orthophosphate [cytoplasm]. Transport of Leukotriene B5, Active Transport, no gene assigned.
- Cortisone [cytoplasm] <-> Cortisone [extracellular]. Extracellular Transport of Cortisone, no gene assigned.
- ATP [cytoplasm] + Dodecanedioic Acid [cytoplasm] + H2O [cytoplasm] -> ADP [cytoplasm] + Dodecanedioic Acid [extracellular] + H+ [cytoplasm] + Orthophosphate [cytoplasm]. Transport of Dodecanedioic Acid by FATP, no gene assigned.
- Dodecanedioic Acid [cytoplasm] <-> Dodecanedioic Acid [extracellular]. Transport of Dodecanedioic Acid by Diffusion, no gene assigned.
- N-Formimidoyl-L-Glutamate [cytoplasm] <-> N-Formimidoyl-L-Glutamate [extracellular]. Transport of N-Formimidoyl-L-Glutamate, no gene assigned.
- Galactitol [cytoplasm] <-> Galactitol [extracellular]. Transport of Galactitol, no gene assigned.
- D-Glycerate [cytoplasm] <-> D-Glycerate [extracellular]. Transport of D-Glycerate, Diffusion, no gene assigned.
- Glycerol 2-Phosphate [cytoplasm] + 2 H+ [cytoplasm] <-> Glycerol 2-Phosphate [extracellular] + 2 H+ [extracellular]. Transport of Glycerol-2-Phosphate, no gene assigned.
- Glycolate [extracellular] <-> Glycolate [cytoplasm]. Glycolate transport via diffusion, no gene assigned.
- ATP [cytoplasm] + H2O [cytoplasm] + Hexadecanediocacid [cytoplasm] -> ADP [cytoplasm] + H+ [cytoplasm] + Hexadecanediocacid [extracellular] + Orthophosphate [cytoplasm]. Transport of Hexadecanediocacid by FATP, no gene assigned.
- Hexadecanediocacid [cytoplasm] <-> Hexadecanediocacid [extracellular]. Transport of Hexadecanediocacid by Diffusion, no gene assigned.
- Homogentisate [cytoplasm] <-> Homogentisate [extracellular]. Transport of Homogentisate, no gene assigned.
- Homocitrulline [cytoplasm] <-> Homocitrulline [extracellular]. Transport of Homocitrulline, no gene assigned.
- 3-(3-Hydroxy-Phenyl)Propionate [extracellular] + H+ [extracellular] <-> 3-(3-Hydroxy-Phenyl)Propionate [cytoplasm] + H+ [cytoplasm]. 3-(3-hydroxyphenyl)propionate transport via proton symport, reversible, no gene assigned.
- Hexanoyl Coenzyme A (N-C6:0Coenzyme A) [cytoplasm] <-> Hexanoyl Coenzyme A (N-C6:0Coenzyme A) [extracellular]. Transport of Hexanoate, Cytosol, no gene assigned.
- Indole-3-Acetate [cytoplasm] <-> Indole-3-Acetate [extracellular]. Transport of Indole-3-Acetate, no gene assigned.
- ATP [cytoplasm] + H2O [cytoplasm] + W-Carboxy Leukotriene B4 [cytoplasm] -> ADP [cytoplasm] + H+ [cytoplasm] + W-Carboxy Leukotriene B4 [extracellular] + Orthophosphate [cytoplasm]. Transport of W-Carboxy Leukotriene B4, Active Transport, no gene assigned.
- ATP [endoplasmic_reticulum] + H2O [endoplasmic_reticulum] + W-Hydroxyl Leukotriene B4 [endoplasmic_reticulum] -> ADP [endoplasmic_reticulum] + H+ [endoplasmic_reticulum] + W-Hydroxyl Leukotriene B4 [cytoplasm] + Orthophosphate [endoplasmic_reticulum]. Transport of W-Hydroxyl Leukotriene B4, Intracellular Transport, no gene assigned.
- ATP [cytoplasm] + H2O [cytoplasm] + W-Hydroxyl Leukotriene B4 [cytoplasm] -> ADP [cytoplasm] + H+ [cytoplasm] + W-Hydroxyl Leukotriene B4 [extracellular] + Orthophosphate [cytoplasm]. Transport of W-Hydroxyl Leukotriene B4, Active Transport, no gene assigned.
- L-Pipecolic Acid [cytoplasm] + Sodium [cytoplasm] <-> L-Pipecolic Acid [extracellular] + Sodium [extracellular]. Transport of L-Pipecolic Acid by Sodium Symport, Extracellular, no gene assigned.
- ATP [cytoplasm] + H2O [cytoplasm] + 5Alpha-Cholest-7-En-3Beta-Ol [cytoplasm] -> ADP [cytoplasm] + H+ [cytoplasm] + 5Alpha-Cholest-7-En-3Beta-Ol [extracellular] + Orthophosphate [cytoplasm]. Transport of Lathosterol, Energy Dependant, no gene assigned.
- 5Alpha-Cholest-7-En-3Beta-Ol [cytoplasm] <-> 5Alpha-Cholest-7-En-3Beta-Ol [extracellular]. Transport of Lathosterol, Diffusion, no gene assigned.
- (R)-Mevalonate [cytoplasm] <-> (R)-Mevalonate [extracellular]. Transport of (R)-Mevalonate, no gene assigned.
- N-Acetyl-L-Aspartate [cytoplasm] + 3 Sodium [cytoplasm] <-> N-Acetyl-L-Aspartate [extracellular] + 3 Sodium [extracellular]. Transport of N-Acetyl-L-Aspartate, no gene assigned.
- N-(Omega)-Hydroxyarginine [cytoplasm] <-> N-(Omega)-Hydroxyarginine [extracellular]. Transport of N- (Omega)-Hydroxyarginine, Diffusion, no gene assigned.
- H+ [cytoplasm] + Oxaloacetate [cytoplasm] <-> H+ [extracellular] + Oxaloacetate [extracellular]. Transport of Oxaloacetate, Proton Symport, no gene assigned.
- Phenylacetate [cytoplasm] <-> Phenylacetate [extracellular]. Transport of Phenylacetate by Diffusion, no gene assigned.
- Erythro-5-Hydroxy-L-Lysine [cytoplasm] <-> Erythro-5-Hydroxy-L-Lysine [extracellular]. Transport of Erythro-5-Hydroxy-L-Lysinium, Diffusion, no gene assigned.
- O-Phospho-L-Serine [cytoplasm] <-> O-Phospho-L-Serine [extracellular]. Transport of O-Phospho-L-Serine, Diffusion, no gene assigned.
- L-Saccharopinate [cytoplasm] <-> L-Saccharopinate [extracellular]. Transport of L-Saccharopinate, Extracellular, no gene assigned.
- Sebacicacid [cytoplasm] <-> Sebacicacid [extracellular]. Transport of Sebacic Acid by Diffusion, no gene assigned.
- Suberic Acid [cytoplasm] <-> Suberic Acid [extracellular]. Transport of Suberic Acid by Diffusion, no gene assigned.
- ATP [cytoplasm] + H2O [cytoplasm] + Cia-5,8, Tetradecadienoic Acid [cytoplasm] -> ADP [cytoplasm] + H+ [cytoplasm] + Orthophosphate [cytoplasm] + Cia-5,8, Tetradecadienoic Acid [extracellular]. Transport of Cis-5, 8-Tetradecadienoic Acid, Active Transport, no gene assigned.
- Cia-5,8, Tetradecadienoic Acid [cytoplasm] <-> Cia-5,8, Tetradecadienoic Acid [extracellular]. Transport of Cis-5, 8-Tetradecadienoic Acid, Diffusion, no gene assigned.
- ATP [cytoplasm] + H2O [cytoplasm] + L-Threonate [cytoplasm] -> ADP [cytoplasm] + H+ [cytoplasm] + Orthophosphate [cytoplasm] + L-Threonate [extracellular]. Transport of L-Threonate by Active Transport, no gene assigned.
- N6,N6,N6-Trimethyl-L-Lysine [cytoplasm] <-> N6,N6,N6-Trimethyl-L-Lysine [extracellular]. Transport of N6, N6, N6-Trimethyl-L-Lysine, Diffusion, no gene assigned.
- ATP [cytoplasm] + H2O [cytoplasm] + 9E-Tetradecenoic Acid (N-C14:1) [cytoplasm] -> ADP [cytoplasm] + H+ [cytoplasm] + Orthophosphate [cytoplasm] + 9E-Tetradecenoic Acid (N-C14:1) [extracellular]. Active Transport of Tetradecenoate (N-C14:1), no gene assigned.
- 9E-Tetradecenoic Acid (N-C14:1) [cytoplasm] <-> 9E-Tetradecenoic Acid (N-C14:1) [extracellular]. Transport of Tetradecenoate (N-C14:1), Diffusion, no gene assigned.
- ATP [cytoplasm] + H2O [cytoplasm] + Thromboxane B2 [cytoplasm] -> ADP [cytoplasm] + H+ [cytoplasm] + Orthophosphate [cytoplasm] + Thromboxane B2 [extracellular]. Transport of Thromboxane B2, no gene assigned.
- Urocanate [cytoplasm] <-> Urocanate [extracellular]. Transport of Urocanate, no gene assigned.
- Acetyl Isoleucine (Chemspider Id: 9964364) [cytoplasm] <-> Acetyl Isoleucine (Chemspider Id: 9964364) [extracellular]. Transport of Acetyl Isoleucine, Extracellular, no gene assigned.
- N-Acetylleucine [cytoplasm] <-> N-Acetylleucine [extracellular]. Transport of Acetyl Leucine, Extracellular, no gene assigned.
- Acetylhomoserine [cytoplasm] <-> Acetylhomoserine [extracellular]. Transport of Acetyl Homoserine, Extracellular, no gene assigned.
- Phenylacetylglycine [cytoplasm] <-> Phenylacetylglycine [extracellular]. Transport of Phenylacetylglycine, Extracellular, no gene assigned.
- ATP [cytoplasm] + Estriol [cytoplasm] + H2O [cytoplasm] -> ADP [cytoplasm] + Estriol [extracellular] + H+ [cytoplasm] + Orthophosphate [cytoplasm]. Transport of Estriol, no gene assigned.
- Estriol [cytoplasm] <-> Estriol [extracellular]. HMR 9176, no gene assigned.
- Phenylacetylglycine [cytoplasm] -> Phenylacetylglycine [extracellular]. Secretion of Phenylacetylglycine, no gene assigned.
- P-Cresol [extracellular] -> P-Cresol [cytoplasm]. P-Cresol Uptake into the Liver, no gene assigned.
- P-Cresol Sulfate [cytoplasm] -> P-Cresol Sulfate [extracellular]. Secretion of P-Cresol Sulfate, no gene assigned.
- Trehalose [extracellular] <-> Trehalose [cytoplasm]. Transport of Trehalose, Reversible, no gene assigned.
- 16Alpha-Hydroxyestrone [cytoplasm] <-> 16Alpha-Hydroxyestrone [extracellular]. Transport of 16Alpha-Hydroxyestrone, no gene assigned.
- Maltotetraose [extracellular] <-> Maltotetraose [cytoplasm]. Transport of Maltotetraose, Reversible, no gene assigned.
- 6,7-Dihydrobiopterin [cytoplasm] <-> 6,7-Dihydrobiopterin [extracellular]. Transport of 6,7-Dihydrobiopterin, no gene assigned.
- 5,6,7,8-Tetrahydrobiopterin [cytoplasm] <-> 5,6,7,8-Tetrahydrobiopterin [extracellular]. Transport of 5,6,7,8-Tetrahydrobiopterin, no gene assigned.
- Alanyl-Arginyl-Cysteine [extracellular] + H+ [extracellular] <-> Alanyl-Arginyl-Cysteine [cytoplasm] + H+ [cytoplasm]. Transport of AlaArgCys, Extracellular, encoded by Slc15a1 or Slc15a2.
- Alanyl-Arginyl-Glycine [extracellular] + H+ [extracellular] <-> Alanyl-Arginyl-Glycine [cytoplasm] + H+ [cytoplasm]. Transport of AlaArgGly, Extracellular, encoded by Slc15a1 or Slc15a2.
- Alanyl-Asparaginyl-Leucine [extracellular] + H+ [extracellular] <-> Alanyl-Asparaginyl-Leucine [cytoplasm] + H+ [cytoplasm]. Transport of AlaAsnLeu, Extracellular, encoded by Slc15a1 or Slc15a2.
- Alanyl-Glycyl-Lysine [extracellular] + H+ [extracellular] <-> Alanyl-Glycyl-Lysine [cytoplasm] + H+ [cytoplasm]. Transport of AlaGlyLys, Extracellular, encoded by Slc15a1 or Slc15a2.
- Alanyl-Histidyl-Alanine [extracellular] + H+ [extracellular] <-> Alanyl-Histidyl-Alanine [cytoplasm] + H+ [cytoplasm]. Transport of AlaHisAla, Extracellular, encoded by Slc15a1 or Slc15a2.
- Alanyl-Lysine-Threonine [extracellular] + H+ [extracellular] <-> Alanyl-Lysine-Threonine [cytoplasm] + H+ [cytoplasm]. Transport of AlaLysThr, Extracellular, encoded by Slc15a1 or Slc15a2.
- Arginyl-Alanyl-Alanine [extracellular] + H+ [extracellular] <-> Arginyl-Alanyl-Alanine [cytoplasm] + H+ [cytoplasm]. Transport of ArgAlaAla, Extracellular, encoded by Slc15a1 or Slc15a2.
- Arginyl-Alanine-Phenylalanine [extracellular] + H+ [extracellular] <-> Arginyl-Alanine-Phenylalanine [cytoplasm] + H+ [cytoplasm]. Transport of ArgAlaPhe, Extracellular, encoded by Slc15a1 or Slc15a2.
- Arginyl-Alanyl-Threonine [extracellular] + H+ [extracellular] <-> Arginyl-Alanyl-Threonine [cytoplasm] + H+ [cytoplasm]. Transport of ArgAlaThr, Extracellular, encoded by Slc15a1 or Slc15a2.
- Arginyl-Arginine [extracellular] + H+ [extracellular] <-> Arginyl-Arginine [cytoplasm] + H+ [cytoplasm]. Transport of ArgArg, Extracellular, encoded by Slc15a1 or Slc15a2.
- Arginyl-Arginyl-Lysine [extracellular] + H+ [extracellular] <-> Arginyl-Arginyl-Lysine [cytoplasm] + H+ [cytoplasm]. Transport of ArgArgLys, Extracellular, encoded by Slc15a1 or Slc15a2.
- Arginyl-Arginyl-Metheonine [extracellular] + H+ [extracellular] <-> Arginyl-Arginyl-Metheonine [cytoplasm] + H+ [cytoplasm]. Transport of ArgArgMet, Extracellular, encoded by Slc15a1 or Slc15a2.
- Arginyl-Cystinyl-Glycine [extracellular] + H+ [extracellular] <-> Arginyl-Cystinyl-Glycine [cytoplasm] + H+ [cytoplasm]. Transport of ArgCysGly, Extracellular, encoded by Slc15a1 or Slc15a2.
- Arginyl-Cystinyl-Serine [extracellular] + H+ [extracellular] <-> Arginyl-Cystinyl-Serine [cytoplasm] + H+ [cytoplasm]. Transport of ArgCysSer, Extracellular, encoded by Slc15a1 or Slc15a2.
- Arginyl-Glutamyl-Glutamate [extracellular] + H+ [extracellular] <-> Arginyl-Glutamyl-Glutamate [cytoplasm] + H+ [cytoplasm]. Transport of ArgGluGlu, Extracellular, encoded by Slc15a1 or Slc15a2.
- Arginyl-Glutamyl-Proline [extracellular] + H+ [extracellular] <-> Arginyl-Glutamyl-Proline [cytoplasm] + H+ [cytoplasm]. Transport of ArgGluPro, Extracellular, encoded by Slc15a1 or Slc15a2.
- Arginyl-Glycyl-Glycine [extracellular] + H+ [extracellular] <-> Arginyl-Glycyl-Glycine [cytoplasm] + H+ [cytoplasm]. Transport of ArgGlyGly, Extracellular, encoded by Slc15a1 or Slc15a2.
- Arginyl-Histidyl-Threonine [extracellular] + H+ [extracellular] <-> Arginyl-Histidyl-Threonine [cytoplasm] + H+ [cytoplasm]. Transport of ArgHisThr, Extracellular, encoded by Slc15a1 or Slc15a2.
- Arginyl-Leucyl-Phenylalanine [extracellular] + H+ [extracellular] <-> Arginyl-Leucyl-Phenylalanine [cytoplasm] + H+ [cytoplasm]. Transport of ArgLeuPhe, Extracellular, encoded by Slc15a1 or Slc15a2.
- Arginyl-Lysyl-Aspartate [extracellular] + H+ [extracellular] <-> Arginyl-Lysyl-Aspartate [cytoplasm] + H+ [cytoplasm]. Transport of ArgLysAsp, Extracellular, encoded by Slc15a1 or Slc15a2.
- Arginyl-Phenylalanine-Arginine [extracellular] + H+ [extracellular] <-> Arginyl-Phenylalanine-Arginine [cytoplasm] + H+ [cytoplasm]. Transport of ArgPheArg, Extracellular, encoded by Slc15a1 or Slc15a2.
- Arginyl-Prolyl-Methionine [extracellular] + H+ [extracellular] <-> Arginyl-Prolyl-Methionine [cytoplasm] + H+ [cytoplasm]. Transport of ArgProMet, Extracellular, encoded by Slc15a1 or Slc15a2.
- Arginyl-Prolyl-Threonine [extracellular] + H+ [extracellular] <-> Arginyl-Prolyl-Threonine [cytoplasm] + H+ [cytoplasm]. Transport of ArgProThr, Extracellular, encoded by Slc15a1 or Slc15a2.
- Arginyl-Seryl-Serine [extracellular] + H+ [extracellular] <-> Arginyl-Seryl-Serine [cytoplasm] + H+ [cytoplasm]. Transport of ArgSerSer, Extracellular, encoded by Slc15a1 or Slc15a2.
- Argtyrval [extracellular] + H+ [extracellular] <-> Argtyrval [cytoplasm] + H+ [cytoplasm]. Transport of ArgtyrVal, Extracellular, encoded by Slc15a1 or Slc15a2.
- Arginyl-Valyl-Cysteine [extracellular] + H+ [extracellular] <-> Arginyl-Valyl-Cysteine [cytoplasm] + H+ [cytoplasm]. Transport of ArgValCys, Extracellular, encoded by Slc15a1 or Slc15a2.
- Arginyl-Valyl-Tryptophan [extracellular] + H+ [extracellular] <-> Arginyl-Valyl-Tryptophan [cytoplasm] + H+ [cytoplasm]. Transport of ArgValTrp, Extracellular, encoded by Slc15a1 or Slc15a2.
- Asparaginyl-Asparaginyl-Arginine [extracellular] + H+ [extracellular] <-> Asparaginyl-Asparaginyl-Arginine [cytoplasm] + H+ [cytoplasm]. Transport of AsnAsnArg, Extracellular, encoded by Slc15a1 or Slc15a2.
- Asparaginyl-Cysteinyl-Cysteine [extracellular] + H+ [extracellular] <-> Asparaginyl-Cysteinyl-Cysteine [cytoplasm] + H+ [cytoplasm]. Transport of AsnCysCys, Extracellular, encoded by Slc15a1 or Slc15a2.
- Asparaginyl-Methionyl-Proline [extracellular] + H+ [extracellular] <-> Asparaginyl-Methionyl-Proline [cytoplasm] + H+ [cytoplasm]. Transport of AsnMetPro, Extracellular, encoded by Slc15a1 or Slc15a2.
- Asparaginyl-Phenylalanyl-Aspartate [extracellular] + H+ [extracellular] <-> Asparaginyl-Phenylalanyl-Aspartate [cytoplasm] + H+ [cytoplasm]. Transport of AsnPheAsp, Extracellular, encoded by Slc15a1 or Slc15a2.
- Asparaginyl-Phenylalanyl-Cysteine [extracellular] + H+ [extracellular] <-> Asparaginyl-Phenylalanyl-Cysteine [cytoplasm] + H+ [cytoplasm]. Transport of AsnPheCys, Extracellular, encoded by Slc15a1 or Slc15a2.
- Asparaginyl-Tyrosyl-Glycine [extracellular] + H+ [extracellular] <-> Asparaginyl-Tyrosyl-Glycine [cytoplasm] + H+ [cytoplasm]. Transport of AsntyrGly, Extracellular, encoded by Slc15a1 or Slc15a2.